One subsystem of ModelinRefCondition_26dap_LL (SystemsBioinformatics/cbmpy), a genome-scale metabolic model of an organism or community that the file does not name: 70 reactions.
The model file names no subsystems; reactions are grouped by the subsystem or pathway that their identifiers have in BiGG, VMH, KEGG or MetaCyc, so a group may be only a fragment of its pathway.

- L-Glutamine + D-Fructose 6-phosphate -> L-Glutamate + D-Glucosamine 6-phosphate in the cytosol. glutamine-fructose-6-phosphate transaminase (EC 2.6.1.16), no gene assigned.
- D-Glucosamine 1-phosphate <-> D-Glucosamine 6-phosphate in the cytosol. phosphoglucosamine mutase (EC 5.4.2.10), no gene assigned.
- D-Glutamate <-> L-Glutamate in the cytosol. glutamate racemase (EC 5.1.1.3), no gene assigned.
- H+ + NADPH + Acetoacetyl-ACP <-> (3R)-3-Hydroxyacyl-[acyl-carrier protein] + NADP+ in the cytosol. 3-oxoacyl-[acyl-carrier-protein] reductase (n-C4_0) (EC 1.1.1.100), no gene assigned.
- (3R)-3-Hydroxyacyl-[acyl-carrier protein] -> H2O + But-2-enoyl-[acyl-carrier protein] in the cytosol. 3-hydroxyacyl-[acyl-carrier-protein] dehydratase (n-C4_0) (EC 4.2.1.58), no gene assigned.
- H+ + But-2-enoyl-[acyl-carrier protein] + NADPH -> NADP+ + Butyryl-ACP (n-C4_0ACP) in the cytosol. enoyl-[acyl-carrier-protein] reductase (NADPH) (n-C4_0) (EC 2.3.1.86), no gene assigned.
- H+ + Malonyl-[acyl-carrier protein] + Butyryl-ACP (n-C4_0ACP) -> CO2 + 3-Oxohexanoyl-[acyl-carrier protein] + acyl carrier protein in the cytosol. 3-oxoacyl-[acyl-carrier-protein] synthase (n-C6_0) (EC 2.3.1.86), no gene assigned.
- H+ + NADPH + 3-Oxohexanoyl-[acyl-carrier protein] <-> (R)-3-Hydroxyhexanoyl-[acyl-carrier protein] + NADP+ in the cytosol. 3-oxoacyl-[acyl-carrier-protein] reductase (n-C6_0) (EC 1.1.1.100, 2.3.1.-, 2.3.1.85), no gene assigned.
- (R)-3-Hydroxyhexanoyl-[acyl-carrier protein] -> H2O + trans-Hex-2-enoyl-[acyl-carrier protein] in the cytosol. 3-hydroxyacyl-[acyl-carrier-protein] dehydratase (n-C6_0) (EC 2.3.1.-, 2.3.1.85, 2.3.1.86), no gene assigned.
- H+ + trans-Hex-2-enoyl-[acyl-carrier protein] + NADPH -> NADP+ + Hexanoyl-ACP (n-C6_0ACP) in the cytosol. enoyl-[acyl-carrier-protein] reductase (NADPH) (n-C6_0) (EC 2.3.1.86), no gene assigned.
- H+ + Malonyl-[acyl-carrier protein] + Hexanoyl-ACP (n-C6_0ACP) -> CO2 + 3-Oxooctanoyl-[acyl-carrier protein] + acyl carrier protein in the cytosol. 3-oxoacyl-[acyl-carrier-protein] synthase (n-C8_0) (EC 2.3.1.86), no gene assigned.
- H+ + NADPH + 3-Oxooctanoyl-[acyl-carrier protein] <-> (R)-3-Hydroxyoctanoyl-[acyl-carrier protein] + NADP+ in the cytosol. 3-oxoacyl-[acyl-carrier-protein] reductase (n-C8_0) (EC 1.1.1.100, 2.3.1.-, 2.3.1.85), no gene assigned.
- (R)-3-Hydroxyoctanoyl-[acyl-carrier protein] -> H2O + trans-Oct-2-enoyl-[acyl-carrier protein] in the cytosol. 3-hydroxyacyl-[acyl-carrier-protein] dehydratase (n-C8_0) (EC 2.3.1.-, 2.3.1.85, 2.3.1.86), no gene assigned.
- H+ + trans-Oct-2-enoyl-[acyl-carrier protein] + NADPH -> NADP+ + Octanoyl-ACP (n-C8_0ACP) in the cytosol. enoyl-[acyl-carrier-protein] reductase (NADPH) (n-C8_0) (EC 2.3.1.86), no gene assigned.
- H+ + Malonyl-[acyl-carrier protein] + Octanoyl-ACP (n-C8_0ACP) -> CO2 + 3-Oxodecanoyl-[acyl-carrier protein] + acyl carrier protein in the cytosol. 3-oxoacyl-[acyl-carrier-protein] synthase (n-C10_0) (EC 2.3.1.86), no gene assigned.
- H+ + 3-Oxodecanoyl-[acyl-carrier protein] + NADPH <-> (R)-3-Hydroxydecanoyl-[acyl-carrier protein] + NADP+ in the cytosol. 3-oxoacyl-[acyl-carrier-protein] reductase (n-C10_0) (EC 1.1.1.100, 2.3.1.-, 2.3.1.85), no gene assigned.
- (R)-3-Hydroxydecanoyl-[acyl-carrier protein] -> H2O + trans-Dec-2-enoyl-[acyl-carrier protein] in the cytosol. 3-hydroxyacyl-[acyl-carrier-protein] dehydratase (n-C10_0) (EC 2.3.1.-, 2.3.1.85, 2.3.1.86), no gene assigned.
- H+ + trans-Dec-2-enoyl-[acyl-carrier protein] + NADPH -> NADP+ + Decanoyl-ACP (n-C10_0ACP) in the cytosol. enoyl-[acyl-carrier-protein] reductase (NADPH) (n-C10_0) (EC 2.3.1.86), no gene assigned.
- H+ + Malonyl-[acyl-carrier protein] + Decanoyl-ACP (n-C10_0ACP) -> CO2 + 3-Oxododecanoyl-[acyl-carrier protein] + acyl carrier protein in the cytosol. 3-oxoacyl-[acyl-carrier-protein] synthase (n-C12_0) (EC 2.3.1.86), no gene assigned.
- H+ + NADPH + 3-Oxododecanoyl-[acyl-carrier protein] <-> (R)-3-Hydroxydodecanoyl-[acyl-carrier protein] + NADP+ in the cytosol. 3-oxoacyl-[acyl-carrier-protein] reductase (n-C12_0) (EC 1.1.1.100, 2.3.1.-, 2.3.1.85), no gene assigned.
- (R)-3-Hydroxydodecanoyl-[acyl-carrier protein] -> H2O + trans-Dodec-2-enoyl-[acyl-carrier protein] in the cytosol. 3-hydroxyacyl-[acyl-carrier-protein] dehydratase (n-C12_0) (EC 2.3.1.-, 2.3.1.85, 2.3.1.86), no gene assigned.
- H+ + trans-Dodec-2-enoyl-[acyl-carrier protein] + NADPH -> NADP+ + Dodecanoyl-ACP (n-C12_0ACP) in the cytosol. enoyl-[acyl-carrier-protein] reductase (NADPH) (n-C12_0) (EC 2.3.1.86), no gene assigned.
- H+ + Malonyl-[acyl-carrier protein] + Dodecanoyl-ACP (n-C12_0ACP) -> CO2 + 3-Oxotetradecanoyl-[acyl-carrier protein] + acyl carrier protein in the cytosol. 3-oxoacyl-[acyl-carrier-protein] synthase (n-C14_0) (EC 2.3.1.86), no gene assigned.
- H+ + NADPH + 3-Oxotetradecanoyl-[acyl-carrier protein] -> (R)-3-Hydroxytetradecanoyl-[acyl-carrier protein] + NADP+ in the cytosol. 3-oxoacyl-[acyl-carrier-protein] reductase (n-C14_0) (EC 1.1.1.100, 2.3.1.-, 2.3.1.85), no gene assigned.
- (R)-3-Hydroxytetradecanoyl-[acyl-carrier protein] -> H2O + trans-Tetradec-2-enoyl-[acyl-carrier protein] in the cytosol. 3-hydroxyacyl-[acyl-carrier-protein] dehydratase (n-C14_0) (EC 2.3.1.-, 2.3.1.85, 2.3.1.86), no gene assigned.
- H+ + trans-Tetradec-2-enoyl-[acyl-carrier protein] + NADPH -> NADP+ + Myristoyl-ACP (n-C14_0ACP) in the cytosol. enoyl-[acyl-carrier-protein] reductase (NADPH) (n-C14_0) (EC 2.3.1.86), no gene assigned.
- H+ + Malonyl-[acyl-carrier protein] + Myristoyl-ACP (n-C14_0ACP) -> CO2 + 3-Oxohexadecanoyl-[acyl-carrier protein] + acyl carrier protein in the cytosol. 3-oxoacyl-[acyl-carrier-protein] synthase (n-C16_0) (EC 2.3.1.86), no gene assigned.
- H+ + NADPH + 3-Oxohexadecanoyl-[acyl-carrier protein] <-> R-3-hydroxypalmitoyl-[acyl-carrier protein] + NADP+ in the cytosol. 3-oxoacyl-[acyl-carrier-protein] reductase (n-C16_0) (EC 1.1.1.100, 2.3.1.-, 2.3.1.85), no gene assigned.
- R-3-hydroxypalmitoyl-[acyl-carrier protein] -> H2O + trans-Hexadec-2-enoyl-[acyl-carrier protein] in the cytosol. 3-hydroxyacyl-[acyl-carrier-protein] dehydratase (n-C16_0) (EC 2.3.1.-, 2.3.1.85, 2.3.1.86), no gene assigned.
- H+ + trans-Hexadec-2-enoyl-[acyl-carrier protein] + NADPH -> NADP+ + Palmitoyl-ACP (n-C16_0ACP) in the cytosol. enoyl-[acyl-carrier-protein] reductase (NADPH) (n-C16_0) (EC 1.3.1.10), no gene assigned.
- H+ + Malonyl-[acyl-carrier protein] + Palmitoyl-ACP (n-C16_0ACP) -> CO2 + 3-Oxooctadecanoyl-[acyl-carrier protein] + acyl carrier protein in the cytosol. 3-oxoacyl-[acyl-carrier-protein] synthase (n-C18_0) (EC 2.3.1.41), no gene assigned.
- H+ + NADPH + 3-Oxooctadecanoyl-[acyl-carrier protein] -> (R)-3-Hydroxyoctadecanoyl-[acyl-carrier protein] + NADP+ in the cytosol. 3-oxoacyl-[acyl-carrier-protein] reductase (n-C18_0) (EC 1.1.1.100), no gene assigned.
- (R)-3-Hydroxyoctadecanoyl-[acyl-carrier protein] -> H2O + trans-octadec-2-enoyl-[acyl-carrier protein] in the cytosol. 3-hydroxyacyl-[acyl-carrier-protein] dehydratase (n-C18_0) (EC 2.3.1.-, 4.2.1.-, 4.2.1.61), no gene assigned.
- H+ + trans-octadec-2-enoyl-[acyl-carrier protein] + NADPH -> NADP+ + Octadecanoyl-ACP (n-C18_0ACP) in the cytosol. enoyl-[acyl-carrier-protein] reductase (NADPH) (n-C18_0) (EC 1.3.1.10), no gene assigned.
- trans-Dec-2-enoyl-[acyl-carrier protein] <-> cis-dec-3-enoyl-[acyl-carrier protein] (n-C10_1) in the cytosol. trans-2-decenoyl-ACP isomerase, no gene assigned.
- H+ + Malonyl-[acyl-carrier protein] + cis-dec-3-enoyl-[acyl-carrier protein] (n-C10_1) -> CO2 + 3-oxo-cis-dodec-5-enoyl-[acyl-carrier protein] + acyl carrier protein in the cytosol. 3-oxoacyl-[acyl-carrier-protein] synthase (n-C12_1) (EC 2.3.1.41), no gene assigned.
- H+ + NADPH + 3-oxo-cis-dodec-5-enoyl-[acyl-carrier protein] -> (R)-3-hydroxy-cis-dodec-5-enoyl-[acyl-carrier protein] + NADP+ in the cytosol. 3-oxoacyl-[acyl-carrier-protein] reductase (n-C12_1) (EC 1.1.1.100), no gene assigned.
- (R)-3-hydroxy-cis-dodec-5-enoyl-[acyl-carrier protein] -> H2O + trans-3-cis-5-dodecenoyl-[acyl-carrier protein] in the cytosol. 3-hydroxyacyl-[acyl-carrier-protein] dehydratase (n-C12_1) (EC 4.2.1.61), no gene assigned.
- H+ + trans-3-cis-5-dodecenoyl-[acyl-carrier protein] + NADPH -> NADP+ + cis-dodec-5-enoyl-[acyl-carrier protein] (n-C12_1) in the cytosol. enoyl-[acyl-carrier-protein] reductase (NADPH) (n-C12_1) (EC 1.3.1.10), no gene assigned.
- H+ + Malonyl-[acyl-carrier protein] + cis-dodec-5-enoyl-[acyl-carrier protein] (n-C12_1) -> CO2 + 3-oxo-cis-myristol-7-eoyl-[acyl-carrier protein] + acyl carrier protein in the cytosol. 3-oxoacyl-[acyl-carrier-protein] synthase (n-C14_1) (EC 2.3.1.41), no gene assigned.
- H+ + NADPH + 3-oxo-cis-myristol-7-eoyl-[acyl-carrier protein] -> (R)-3-hydroxy-cis-myristol-7-eoyl-[acyl-carrier protein] + NADP+ in the cytosol. 3-oxoacyl-[acyl-carrier-protein] reductase (n-C14_1) (EC 1.1.1.100), no gene assigned.
- (R)-3-hydroxy-cis-myristol-7-eoyl-[acyl-carrier protein] -> H2O + trans-3-cis-7-myristoleoyl-[acyl-carrier protein] in the cytosol. 3-hydroxyacyl-[acyl-carrier-protein] dehydratase (n-C14_1) (EC 4.2.1.61), no gene assigned.
- H+ + trans-3-cis-7-myristoleoyl-[acyl-carrier protein] + NADPH -> NADP+ + cis-tetradec-7-enoyl-[acyl-carrier protein] (n-C14_1) in the cytosol. enoyl-[acyl-carrier-protein] reductase (NADPH) (n-C14_1) (EC 1.3.1.10), no gene assigned.
- H+ + Malonyl-[acyl-carrier protein] + cis-tetradec-7-enoyl-[acyl-carrier protein] (n-C14_1) -> CO2 + 3-oxo-cis-palm-9-eoyl-[acyl-carrier protein] + acyl carrier protein in the cytosol. 3-oxoacyl-[acyl-carrier-protein] synthase (n-C16_1) (EC 2.3.1.41), no gene assigned.
- H+ + NADPH + 3-oxo-cis-palm-9-eoyl-[acyl-carrier protein] -> (R)-3-hydroxy-cis-palm-9-eoyl-[acyl-carrier protein] + NADP+ in the cytosol. 3-oxoacyl-[acyl-carrier-protein] reductase (n-C16_1) (EC 1.1.1.100), no gene assigned.
- (R)-3-hydroxy-cis-palm-9-eoyl-[acyl-carrier protein] -> H2O + trans-3-cis-9-palmitoleoyl-[acyl-carrier protein] in the cytosol. 3-hydroxyacyl-[acyl-carrier-protein] dehydratase (n-C16_1) (EC 4.2.1.61), no gene assigned.
- H+ + trans-3-cis-9-palmitoleoyl-[acyl-carrier protein] + NADPH -> NADP+ + cis-hexadec-9-enoyl-[acyl-carrier protein] (n-C16_1) in the cytosol. enoyl-[acyl-carrier-protein] reductase (NADPH) (n-C16_1) (EC 1.3.1.10), no gene assigned.
- H+ + Malonyl-[acyl-carrier protein] + cis-hexadec-9-enoyl-[acyl-carrier protein] (n-C16_1) -> CO2 + 3-oxo-cis-vacc-11-enoyl-[acyl-carrier protein] + acyl carrier protein in the cytosol. 3-oxoacyl-[acyl-carrier-protein] synthase (n-C18_1) (EC 2.3.1.179), no gene assigned.
- H+ + NADPH + 3-oxo-cis-vacc-11-enoyl-[acyl-carrier protein] -> (R)-3-hydroxy-cis-vacc-11-enoyl-[acyl-carrier protein] + NADP+ in the cytosol. 3-oxoacyl-[acyl-carrier-protein] reductase (n-C18_1) (EC 1.1.1.100), no gene assigned.
- (R)-3-hydroxy-cis-vacc-11-enoyl-[acyl-carrier protein] -> H2O + trans-3-cis-11-vacceoyl-[acyl-carrier protein] in the cytosol. 3-hydroxyacyl-[acyl-carrier-protein] dehydratase (n-C18_1) (EC 4.2.1.61), no gene assigned.
- H+ + trans-3-cis-11-vacceoyl-[acyl-carrier protein] + NADPH -> NADP+ + cis-octadec-11-enoyl-[acyl-carrier protein] (n-C18_1) in the cytosol. enoyl-[acyl-carrier-protein] reductase (NADPH) (n-C18_1) (EC 1.3.1.10), no gene assigned.
- ATP + 2 D-Alanine <-> ADP + H+ + Phosphate + D-Alanyl-D-alanine in the cytosol. D-alanine-D-alanine ligase (reversible) (EC 6.3.2.4), no gene assigned.
- ATP + D-Alanyl-D-alanine + UDP-N-acetylmuramoyl-L-alanyl-D-gamma-glutamyl-meso-2,6-diaminopimelate -> ADP + H+ + Phosphate + UDP-N-acetylmuramoyl-L-alanyl-D-glutamyl-meso-2,6-diaminopimeloyl-D-alanyl-D-alanine in the cytosol. UDP-N-acetylmuramoyl-L-alanyl-D-glutamyl-meso-2,6-diaminopimeloyl-D-alanyl-D-alanine synthetase (EC 6.3.2.10), no gene assigned.
- Undecaprenyl phosphate + UDP-N-acetylmuramoyl-L-alanyl-D-glutamyl-meso-2,6-diaminopimeloyl-D-alanyl-D-alanine -> UMP + Undecaprenyl-diphospho-N-acetylmuramoyl-L-alanyl-D-glutamyl-meso-2,6-diaminopimeloyl-D-alanyl-D-alanine in the cytosol. phospho-N-acetylmuramoyl-pentapeptide-transferase (meso-2,6-diaminopimelate) (EC 2.7.8.13), no gene assigned.
- Undecaprenyl-diphospho-N-acetylmuramoyl-L-alanyl-D-glutamyl-meso-2,6-diaminopimeloyl-D-alanyl-D-alanine + UDP-N-acetyl-D-glucosamine -> H+ + UDP + Undecaprenyl-diphospho-N-acetylmuramoyl-(N-acetylglucosamine)-L-ala-D-glu-meso-2,6-diaminopimeloyl-D-ala-D-ala in the cytosol. UDP-N-acetylglucosamine-N-acetylmuramyl-(pentapeptide)pyrophosphoryl-undecaprenol N-acetylglucosamine transferase (EC 2.4.1.227), no gene assigned.
- H+ + GDP + D-Mannose 1-phosphate -> Phosphate + GDP-D-mannose in the cytosol. mannose-1-phosphate guanylyltransferase(GDP) (EC 2.7.7.22), no gene assigned.
- GDP-D-mannose -> H2O + GDP-4-dehydro-6-deoxy-D-mannose in the cytosol. GDP-D-mannose dehydratase (EC 4.2.1.47), no gene assigned.
- H2O + Undecaprenyl diphosphate -> H+ + Phosphate + Undecaprenyl phosphate in the cytosol. undecaprenyl-diphosphatase, no gene assigned.
- H+ + dTTP + D-Glucose 1-phosphate -> Diphosphate + dTDPglucose in the cytosol. glucose-1-phosphate thymidylyltransferase (EC 2.7.7.24), no gene assigned.
- dTDPglucose -> H2O + dTDP-4-dehydro-6-deoxy-D-glucose in the cytosol. dTDPglucose 4,6-dehydratase (EC 4.2.1.46), no gene assigned.
- dTDP-4-dehydro-6-deoxy-D-glucose -> dTDP-4-dehydro-6-deoxy-L-mannose in the cytosol. dTDP-4-dehydrorhamnose 3,5-epimerase (EC 5.1.3.13), no gene assigned.
- H+ + NADPH + dTDP-4-dehydro-6-deoxy-L-mannose -> NADP+ + dTDP-L-rhamnose in the cytosol. dTDP-4-dehydrorhamnose reductase (EC 1.1.1.133), no gene assigned.
- H2O + 1D-myo-Inositol 1-phosphate -> Phosphate + myo-Inositol in the cytosol. myo-inositol 1-phosphatase (EC 3.1.3.25), no gene assigned.
- Acetyl-CoA + D-Glucosamine 1-phosphate -> H+ + CoA + N-Acetyl-D-glucosamine 1-phosphate in the cytosol. glucosamine-1-phosphate N-acetyltransferase (EC 2.3.1.157, 2.3.1.4), no gene assigned.
- H+ + UTP + N-Acetyl-D-glucosamine 1-phosphate -> Diphosphate + UDP-N-acetyl-D-glucosamine in the cytosol. UDP-N-acetylglucosamine diphosphorylase (EC 2.7.7.23), no gene assigned.
- Phosphoenolpyruvate + UDP-N-acetyl-D-glucosamine -> Phosphate + UDP-N-acetyl-3-O-(1-carboxyvinyl)-D-glucosamine in the cytosol. UDP-N-acetylglucosamine 1-carboxyvinyltransferase (EC 2.5.1.7), no gene assigned.
- H+ + NADPH + UDP-N-acetyl-3-O-(1-carboxyvinyl)-D-glucosamine -> NADP+ + UDP-N-acetylmuramate in the cytosol. UDP-N-acetylenolpyruvoylglucosamine reductase (EC 1.3.1.98), no gene assigned.
- ATP + L-Alanine + UDP-N-acetylmuramate -> ADP + H+ + Phosphate + UDP-N-acetylmuramoyl-L-alanine in the cytosol. UDP-N-acetylmuramoyl-L-alanine synthetase (EC 6.3.2.8), no gene assigned.
- ATP + D-Glutamate + UDP-N-acetylmuramoyl-L-alanine -> ADP + H+ + Phosphate + UDP-N-acetylmuramoyl-L-alanyl-D-glutamate in the cytosol. UDP-N-acetylmuramoyl-L-alanyl-D-glutamate synthetase (EC 6.3.2.9), no gene assigned.
- ATP + meso-2,6-Diaminoheptanedioate + UDP-N-acetylmuramoyl-L-alanyl-D-glutamate -> ADP + H+ + Phosphate + UDP-N-acetylmuramoyl-L-alanyl-D-gamma-glutamyl-meso-2,6-diaminopimelate in the cytosol. UDP-N-acetylmuramoyl-L-alanyl-D-glutamyl-meso-2,6-diaminopimelate synthetase (EC 6.3.2.13), no gene assigned.

Subsystem: Cell Envelope Biosynthesis